Model Exported from COBRA Toolbox (emilpaulitz/PCM): genome-scale metabolic model of an organism or community that the file does not name
File Solanum_lycopersicum.pcm.v1.xml in the GitHub repository emilpaulitz/PCM.

The model has 1275 reactions, 1214 metabolites and 1143 genes. Metabolites by compartment: chloroplast 927, chloroplastMembrane 101, plastoglobuli 96, cytosol 77, outerChloroplastEnvelopeMembrane 12, thylakoidLumen 1.

Subsystems (reactions, genes):
- SLIME pseudo reaction: 210, 0
- Reactions with no subsystem: 108, 196
- transport: 82, 0
- export: 52, 0
- 2-Oxocarboxylic acid metabolism: 50, 68
- fatty acid synthesis: 50, 28
- Nucleotide metabolism: 46, 46
- Purine metabolism: 38, 62
- Carotenoid metabolism: 34, 16
- Pyrimidine metabolism: 33, 49
- Arginine and proline metabolism: 29, 66
- porphyrin and chlorophyll metabolism: 29, 34
- Cysteine and methionine metabolism: 27, 37
- import: 25, 0
- Alanine, aspartate and glutamate metabolism: 22, 48
- Valine, leucine and isoleucine biosynthesis: 22, 29
- exchange: 21, 0
- Starch and sucrose metabolism: 20, 46
- Calvin-Benson cycle: 19, 54
- Aminoacyl-tRNA biosynthesis: 19, 10
- terpenoid backbone biosynthesis: 18, 37
- Pyruvate metabolism: 17, 52
- galactolipid synthesis, prokaryotic pathway: 17, 3
- Glycine, serine and threonine metabolism: 16, 28
- Phenylalanine, tyrosine and tryptophan biosynthesis: 16, 24
- Ubiquinone and other terpenoid-quinone biosynthesis: 16, 6
- Glycolysis / Gluconeogenesis: 15, 40
- pseudo reaction: 13, 0
- Valine, leucine and isoleucine degradation: 13, 46
- Pantothenate and CoA biosynthesis: 12, 22
- Riboflavin metabolism: 12, 7
- Nicotinate and nicotinamide metabolism: 12, 44
- Fructose and mannose metabolism: 12, 33
- Histidine metabolism: 12, 15
- MetaCyc:Calvin-Benson-Bassham cycle: 11, 37
- Galactose metabolism: 11, 12
- Phylloquinone biosynthesis: 11, 0
- Glyoxylate and dicarboxylate metabolism: 10, 25
- MetaCyc:gluconeogenesis I: 10, 30
- MetaCyc:glycolysis I (from glucose 6-phosphate): 10, 29
- MetaCyc:L-histidine biosynthesis: 10, 11
- MetaCyc:L-arginine biosynthesis II (acetyl cycle): 10, 18
- Glutathione metabolism: 9, 10
- Butanoate metabolism: 9, 33
- MetaCyc:glycolysis II (from fructose 6-phosphate): 9, 27
- Pentose phosphate pathway: 9, 10
- Propanoate metabolism: 9, 19
- Glucosinolate biosynthesis: 9, 8
- Nitrogen metabolism: 8, 8
- Tyrosine metabolism: 8, 22
- photorespiration: 8, 16
- Lysine biosynthesis: 8, 7
- MetaCyc:methylerythritol phosphate pathway II: 8, 12
- Strigol biosynthesis: 8, 4
- MetaCyc:L-valine biosynthesis: 7, 15
- Lightreactions: 7, 67
- Water-water cycle: 7, 51
- MetaCyc:L-lysine biosynthesis VI: 7, 12
- MetaCyc:glycolysis IV: 7, 23
- MetaCyc:sucrose biosynthesis I (from photosynthesis): 7, 27
- Inositol phosphate metabolism: 7, 5
- Oxidative phosphate pentose cycle: 7, 12
- Shikimate Pathway: 7, 10
- IMP synthesis: 7, 8
- MetaCyc:vitamin E biosynthesis (tocopherols): 7, 6
- MetaCyc:2-carboxy-1,4-naphthoquinol biosynthesis: 7, 0
- Biosynthesis of various nucleotide sugars: 7, 17
- MetaCyc:sucrose biosynthesis II: 6, 17
- MetaCyc:NAD de novo biosynthesis I: 6, 7
- Sulfur metabolism: 6, 7
- MetaCyc:Rubisco shunt: 6, 18
- MetaCyc:L-tryptophan biosynthesis: 6, 12
- MetaCyc:L-leucine biosynthesis: 6, 8
- MetaCyc:methylerythritol phosphate pathway I: 6, 9
- Selenocompound metabolism: 6, 13
- Thiamine metabolism: 6, 4
- starch degradation: 6, 10
- terpenoid backbone biosynthesis, MEP/DOXP pathway: 6, 9
- THF biosynthesis: 6, 7
- cytokinin biosynthesis: 6, 1
- Tryptophan metabolism: 6, 40
- MetaCyc:1,4-dihydroxy-2-naphthoate biosynthesis II (plants): 6, 0
- MetaCyc:adenosine nucleotides degradation I: 6, 12
- Ascorbate and aldarate metabolism: 6, 19
- MetaCyc:NAD salvage (plants): 6, 37
- C5-Branched dibasic acid metabolism: 5, 9
- MetaCyc:L-citrulline biosynthesis: 5, 10
- MetaCyc:UDP-N-acetyl-D-glucosamine biosynthesis II: 5, 9
- MetaCyc:flavin biosynthesis I (bacteria and plants): 5, 2
- glycerophospholipid metabolism: 5, 10
- MetaCyc:urea cycle: 5, 9
- MetaCyc:inosine-5'-phosphate biosynthesis II: 5, 4
- MetaCyc:UMP biosynthesis I: 5, 6
- MetaCyc:chorismate biosynthesis from 3-dehydroquinate: 5, 5
- MetaCyc:L-phenylalanine biosynthesis II: 5, 7
- MetaCyc:L-ornithine biosynthesis I: 5, 6
- ABA precursors: 5, 2
- MetaCyc:D-galactose degradation I (Leloir pathway): 5, 7
- starch synthesis: 5, 14
- galactolipid synthesis, eukaryotic pathway: 5, 2
- glycerolipid metabolism: 5, 5
- lipid remodeling, cold stress: 5, 0
- MetaCyc:tetrahydrofolate biosynthesis II: 5, 11
- Plastoquinone biosynthesis: 5, 11
- MetaCyc:nitrogen remobilization from senescing leaves: 4, 11
- MetaCyc:pyrimidine ribonucleotides interconversion: 4, 3
- MetaCyc:glucose and glucose-1-phosphate degradation: 4, 6
- MetaCyc:guanosine ribonucleotides de novo biosynthesis: 4, 3
- MetaCyc:TCA cycle II (plants and fungi): 4, 13
- MetaCyc:TCA cycle variation V (plant): 4, 13
- MetaCyc:pentose phosphate pathway (oxidative branch) I: 4, 6
- MetaCyc:gamma-glutamyl cycle (plant pathway): 4, 5
- MetaCyc:5-aminoimidazole ribonucleotide biosynthesis I: 4, 6
- MetaCyc:L-arginine biosynthesis I (via L-ornithine): 4, 7
- MetaCyc:L-leucine degradation I: 4, 15
- Fatty acid metabolism: 4, 14
- MetaCyc:L-isoleucine degradation I: 4, 12
- MetaCyc:tetrapyrrole biosynthesis I (from glutamate): 4, 6
- MetaCyc:starch biosynthesis: 4, 14
- MetaCyc:sucrose degradation II (sucrose synthase): 4, 9
- MetaCyc:3,8-divinyl-chlorophyllide a biosynthesis I (aerobic, light-dependent): 4, 9
- MetaCyc:L-methionine biosynthesis II: 4, 5
- MetaCyc:dTDP-beta-L-rhamnose biosynthesis: 4, 8
- MetaCyc:NAD(P)/NADPH interconversion: 4, 10
- MetaCyc:stachyose degradation: 4, 6
- MetaCyc:palmitate biosynthesis II (type II fatty acid synthase): 4, 1
- MetaCyc:palmitate biosynthesis III: 4, 1
- MetaCyc:S-methyl-5-thio-alpha-D-ribose 1-phosphate degradation I: 4, 7
- MetaCyc:pyrimidine deoxyribonucleotides de novo biosynthesis I: 4, 2
- MetaCyc:pyrimidine deoxyribonucleotides de novo biosynthesis II: 4, 2
- Porphyrin metabolism: 4, 8
- MetaCyc:NAD salvage pathway V (PNC V cycle): 4, 35
- MetaCyc:Inorganic Nitrogen Assimilation: 3, 12
- MetaCyc:adenosine ribonucleotides de novo biosynthesis: 3, 7
- MetaCyc:GDP-alpha-D-glucose biosynthesis: 3, 6
- MetaCyc:sucrose degradation III (sucrose invertase): 3, 4
- MetaCyc:glyoxylate cycle: 3, 7
- MetaCyc:L-serine biosynthesis I: 3, 6
- MetaCyc:seleno-amino acid biosynthesis (plants): 3, 6
- MetaCyc:L-phenylalanine degradation III: 3, 14
- MetaCyc:mevalonate pathway I (eukaryotes and bacteria): 3, 10
- MetaCyc:purine deoxyribonucleosides salvage: 3, 4
- MetaCyc:L-valine degradation I: 3, 25
- MetaCyc:photorespiration I: 3, 7
- MetaCyc:photorespiration III: 3, 7
- MetaCyc:ornithine-citrulline shuttle: 3, 11
- MetaCyc:L-tyrosine biosynthesis II: 3, 2
- MetaCyc:L-isoleucine biosynthesis I (from threonine): 3, 11
- MetaCyc:heme b biosynthesis I (aerobic): 3, 7
- MetaCyc:L-Ndelta-acetylornithine biosynthesis: 3, 3
- MetaCyc:L-arginine degradation VI (arginase 2 pathway): 3, 3
- Lysine degradation: 3, 12
- MetaCyc:assimilatory sulfate reduction II: 3, 9
- sulfur assimilation: 3, 9
- MetaCyc:D-galactose detoxification: 3, 6
- lysine synthesis: 3, 7
- diacylglycerol synthesis, chloroplast: 3, 0
- MetaCyc:trans-zeatin biosynthesis: 3, 1
- Exchange and demand reactions: 3, 0
- MetaCyc:pyrimidine ribonucleosides salvage I: 3, 3
- MetaCyc:L-tyrosine degradation I: 3, 16
- Vitamin B6 metabolism: 3, 6
- MetaCyc:phytyl diphosphate biosynthesis: 3, 5
- Phenylpropanoid biosynthesis: 3, 10
- MetaCyc:phylloquinol biosynthesis: 3, 1
- MetaCyc:uracil degradation I (reductive): 3, 1
- Steroid biosynthesis: 3, 16
- MetaCyc:ketogenesis: 3, 12
- Biotin metabolism: 3, 2
- MetaCyc:allantoin degradation to ureidoglycolate II (ammonia producing): 3, 5
- Cyanoamino acid metabolism: 3, 10
- MetaCyc:L-glutamate degradation IV: 3, 12
- MetaCyc:5-deoxystrigol biosynthesis: 3, 3
- MetaCyc:ammonia assimilation cycle II: 2, 12
- MetaCyc:glutamate-glutamine shuttle: 2, 12
- MetaCyc:ammonia assimilation cycle I: 2, 10
- MetaCyc:UTP and CTP de novo biosynthesis: 2, 3
- MetaCyc:L-alanine degradation II (to D-lactate): 2, 8
- MetaCyc:malate-oxaloacetate shuttle II: 2, 5
- MetaCyc:L-homoserine biosynthesis: 2, 4
- MetaCyc:CMP phosphorylation: 2, 2
- MetaCyc:L-cysteine biosynthesis I: 2, 3
- MetaCyc:glutathione biosynthesis: 2, 1
- MetaCyc:beta-alanine biosynthesis II: 2, 3
- MetaCyc:pentose phosphate pathway (non-oxidative branch) I: 2, 6
- MetaCyc:L-citrulline degradation: 2, 3
- MetaCyc:L-threonine biosynthesis: 2, 5
- MetaCyc:3-dehydroquinate biosynthesis I: 2, 5
- MetaCyc:GDP-mannose biosynthesis: 2, 4
- MetaCyc:L-proline biosynthesis III (from L-ornithine): 2, 0
- MetaCyc:beta-carotene biosynthesis: 2, 4
- MetaCyc:S-adenosyl-L-methionine salvage II: 2, 5
- MetaCyc:violaxanthin, antheraxanthin and zeaxanthin interconversion: 2, 0
- MetaCyc:neoxanthin biosynthesis: 2, 2
- MetaCyc:zeaxanthin biosynthesis: 2, 2
- MetaCyc:UDP-alpha-D-glucose biosynthesis: 2, 5
- MetaCyc:cyanate degradation: 2, 2
- MetaCyc:assimilatory sulfate reduction IV: 2, 6
- THF recycling: 2, 2
- NAD synthesis: 2, 2
- pyruvate decarboxylation: 2, 10
- lysophosphatidic acid synthesis, chloroplast: 2, 1
- phosphatidic acid synthesis, chloroplast: 2, 0
- phosphatidylglycerol synthesis, chloroplast: 2, 2
- lipid remodeling, heat shock stress: 2, 0
- MetaCyc:trans, trans-farnesyl diphosphate biosynthesis: 2, 0
- MetaCyc:polyisoprenoid biosynthesis: 2, 1
- MetaCyc:alpha-carotene biosynthesis: 2, 4
- MetaCyc:4-aminobenzoate biosynthesis I: 2, 7
- MetaCyc:nitric oxide biosynthesis I (plants): 2, 1
- MetaCyc:gamma-glutamyl cycle: 2, 4
- MetaCyc:pyrimidine salvage pathway: 2, 2
- MetaCyc:D-myo-inositol (1,4,5)-trisphosphate degradation: 2, 2
- MetaCyc:methylglyoxal degradation I: 2, 6
- MetaCyc:methylglyoxal degradation VIII: 2, 6
- MetaCyc:lysine degradation II: 2, 9
- MetaCyc:pyrimidine deoxyribonucleotide phosphorylation: 2, 2
- MetaCyc:trans-lycopene biosynthesis II (oxygenic phototrophs and green sulfur bacteria): 2, 5
- MetaCyc:L-arginine degradation I (arginase pathway): 2, 3
- MetaCyc:putrescine biosynthesis III: 2, 4
- Salicylic acid biosynthesis: 2, 0
- MetaCyc:guanosine nucleotides degradation I: 2, 4
- MetaCyc:guanosine nucleotides degradation II: 2, 4
- MetaCyc:mannitol degradation II: 2, 3
- MetaCyc:D-serine degradation: 2, 1
- MetaCyc:UTP and CTP dephosphorylation I: 2, 1
- MetaCyc:phosphopantothenate biosynthesis I: 2, 4
- Phosphonate and phosphinate metabolism: 2, 5
- Styrene degradation: 2, 37
- MetaCyc:mannitol biosynthesis: 2, 4
- MetaCyc:coenzyme A biosynthesis II (eukaryotic): 2, 2
- MetaCyc:pseudouridine degradation: 2, 9
- MetaCyc:allantoin degradation to glyoxylate II: 2, 3
- MetaCyc:biotin biosynthesis from 8-amino-7-oxononanoate I: 2, 2
- Polyketide sugar unit biosynthesis: 2, 3
- MetaCyc:6-hydroxymethyl-dihydropterin diphosphate biosynthesis I: 2, 4
- MetaCyc:allantoin degradation to ureidoglycolate I (urea producing): 2, 2
- Chlorocyclohexane and chlorobenzene degradation: 2, 2
- MetaCyc:4-aminobutanoate degradation I: 2, 5
- MetaCyc:S-methyl-5'-thioadenosine degradation I: 2, 4
- MetaCyc:cyanide detoxification I: 2, 6
- Pentose and glucuronate interconversions: 2, 5
- Sphingolipid metabolism: 2, 5
- MetaCyc:L-glutamate biosynthesis V: 1, 5
- Isoquinoline alkaloid biosynthesis: 1, 4
- MetaCyc:L-glutamate biosynthesis IV: 1, 3
- MetaCyc:glutathione-peroxide redox reactions: 1, 1
- MetaCyc:glycine degradation: 1, 3
- MetaCyc:ethanol degradation II: 1, 3
- MetaCyc:L-glutamine degradation I: 1, 5
- MetaCyc:L-alanine biosynthesis II: 1, 5
- MetaCyc:L-alanine degradation III: 1, 5
- MetaCyc:reactive oxygen species degradation: 1, 3
- MetaCyc:superoxide radicals degradation: 1, 3
- MetaCyc:malate-oxaloacetate shuttle I: 1, 2
- MetaCyc:L-aspartate biosynthesis: 1, 4
- MetaCyc:L-aspartate degradation I: 1, 4
- MetaCyc:glycerol-3-phosphate shuttle: 1, 3
- MetaCyc:adenosine deoxyribonucleotides de novo biosynthesis I: 1, 2
- MetaCyc:photosynthesis light reactions I (plastocyanin): 1, 1
- MetaCyc:L-phenylalanine biosynthesis III (cytosolic, plants): 1, 5
- MetaCyc:gallate biosynthesis: 1, 0
- MetaCyc:L-proline biosynthesis I (from L-glutamate): 1, 0
- MetaCyc:L-proline degradation I: 1, 0
- MetaCyc:abscisic acid biosynthesis: 1, 0
- MetaCyc:ascorbate glutathione cycle: 1, 2
- MetaCyc:CO2 fixation into oxaloacetate (anaplerotic): 1, 1
- MetaCyc:sulfate activation for sulfonation: 1, 5
- UMP synthesis: 1, 2
- MetaCyc:L-glutamine biosynthesis I: 1, 7
- glutamine synthesis: 1, 7
- MetaCyc:NADP biosynthesis: 1, 1
- NADP synthesis: 1, 1
- MetaCyc:nitrate reduction II (assimilatory): 1, 2
- nitrate assimilation: 1, 2
- pyrophosphate recycling: 1, 3
- PRPP synthesis: 1, 6
- MetaCyc:UDP-alpha-D-galactose biosynthesis: 1, 0
- UDP-galactose synthesis: 1, 0
- CDP-diacylglycerol synthesis, chloroplast: 1, 0
- phosphatidylglycerophosphate synthesis, chloroplast: 1, 3
- sulfolipid synthesis, prokaryotic pathway: 1, 2
- MetaCyc:sulfoquinovosyl diacylglycerol biosynthesis: 1, 1
- sulfolipid synthesis, eukaryotic pathway: 1, 0
- MetaCyc:jasmonic acid biosynthesis: 1, 2
- oxylipin metabolism: 1, 2
- MetaCyc:geranyl diphosphate biosynthesis: 1, 0
- MetaCyc:geranylgeranyl diphosphate biosynthesis: 1, 1
- MetaCyc:plaunotol biosynthesis: 1, 1
- Redox cofactors: 1, 2
- MetaCyc:lutein biosynthesis: 1, 4
- MetaCyc:L-asparagine biosynthesis I: 1, 0
- MetaCyc:3-(4-hydroxyphenyl)pyruvate biosynthesis: 1, 6
- MetaCyc:glutathione degradation: 1, 2
- MetaCyc:phytate degradation I: 1, 1
- MetaCyc:myo-inositol biosynthesis: 1, 1
- MetaCyc:guanosine deoxyribonucleotides de novo biosynthesis I: 1, 2
- MetaCyc:lysine degradation III: 1, 4
- MetaCyc:detoxification of reactive carbonyls in chloroplasts: 1, 4
- MetaCyc:methylglyoxal degradation III: 1, 4
- MetaCyc:thiamine diphosphate biosynthesis IV (eukaryotes): 1, 1
- MetaCyc:selenate reduction: 1, 5
- MetaCyc:rubber biosynthesis: 1, 1
- Carotenoid biosynthesis: 1, 3
- alpha-Linolenic acid metabolism: 1, 2
- MetaCyc:D-sorbitol degradation I: 1, 2
- MetaCyc:nonaprenyl diphosphate biosynthesis II: 1, 2
- MetaCyc:salicylate biosynthesis I: 1, 0
- MetaCyc:salicylate biosynthesis II: 1, 0
- MetaCyc:pyrimidine nucleobases salvage I: 1, 1
- MetaCyc:4-amino-2-methyl-5-diphosphomethylpyrimidine biosynthesis I: 1, 2
- MetaCyc:L-ascorbate biosynthesis I (plants, L-galactose pathway): 1, 1
- MetaCyc:L-glutamate degradation I: 1, 3
- MetaCyc:vitamin E biosynthesis (tocotrienols): 1, 2
- MetaCyc:L-lysine degradation I: 1, 1
- MetaCyc:putrescine biosynthesis I: 1, 3
- Metabolism of xenobiotics by cytochrome P450: 1, 1
- MetaCyc:phytosterol biosynthesis (plants): 1, 2
- Benzoate degradation: 1, 5
- MetaCyc:L-ornithine biosynthesis II: 1, 0
- MetaCyc:eumelanin biosynthesis: 1, 2
- MetaCyc:salidroside biosynthesis: 1, 2
- Biosynthesis of unsaturated fatty acids: 1, 1
- MetaCyc:homocysteine and cysteine interconversion: 1, 2
- Pinene, camphor and geraniol degradation: 1, 2
- MetaCyc:plastoquinol-9 biosynthesis I: 1, 1
- Sesquiterpenoid and triterpenoid biosynthesis: 1, 1
- Flavonoid biosynthesis: 1, 5
- MetaCyc:octaprenyl diphosphate biosynthesis: 1, 13
- MetaCyc:L-arginine degradation X (arginine monooxygenase pathway): 1, 28
- MetaCyc:indole-3-acetate biosynthesis II: 1, 28
- MetaCyc:pyrimidine deoxyribonucleotides dephosphorylation: 1, 0
- MetaCyc:1D-myo-inositol hexakisphosphate biosynthesis III (Spirodela polyrrhiza): 1, 0
- MetaCyc:UDP-beta-L-arabinose biosynthesis I (from UDP-alpha-D-xylose): 1, 4
- MetaCyc:tetrahydrofolate biosynthesis I: 1, 0
- MetaCyc:UDP-alpha-D-galacturonate biosynthesis I (from UDP-D-glucuronate): 1, 9
- MetaCyc:phosphatidylethanolamine biosynthesis II: 1, 5
- MetaCyc:pyrimidine ribonucleosides salvage II: 1, 2
- MetaCyc:UDP-alpha-D-xylose biosynthesis: 1, 9
- MetaCyc:urea degradation II: 1, 1
- MetaCyc:GDP-L-fucose biosynthesis II (from L-fucose): 1, 2
- Aminobenzoate degradation: 1, 0
- MetaCyc:VTC2 cycle: 1, 3
- MetaCyc:UDP-alpha-D-galacturonate biosynthesis II (from D-galacturonate): 1, 2
- Steroid hormone biosynthesis: 1, 16
- Anthocyanin biosynthesis: 1, 22
- MetaCyc:anthocyanidin modification (Arabidopsis): 1, 22
- MetaCyc:GDP-L-fucose biosynthesis I (from GDP-D-mannose): 1, 2
- Degradation of aromatic compounds: 1, 1
- MetaCyc:L-asparagine degradation I: 1, 8
- MetaCyc:guanine and guanosine salvage III: 1, 0
- MetaCyc:4-aminobutanoate degradation IV: 1, 3
- MetaCyc:pyruvate fermentation to (S)-lactate: 1, 2
- MetaCyc:pyrimidine deoxyribonucleosides salvage: 1, 2
- MetaCyc:heme a biosynthesis: 1, 1
- Lipopolysaccharide biosynthesis: 1, 2
- MetaCyc:fructose 2,6-bisphosphate biosynthesis: 1, 4
- MetaCyc:cyanide degradation: 1, 2
- MetaCyc:cinnamate esters biosynthesis: 1, 19
- MetaCyc:D-mannose degradation I: 1, 2
- MetaCyc:coniferin metabolism: 1, 0
- MetaCyc:glycerol degradation I: 1, 2
- MetaCyc:UDP-beta-L-rhamnose biosynthesis: 1, 3
- MetaCyc:L-serine biosynthesis II: 1, 2
- MetaCyc:UDP-alpha-D-glucuronate biosynthesis (from myo-inositol): 1, 1
- MetaCyc:trehalose biosynthesis I: 1, 13
- MetaCyc:glycine biosynthesis: 1, 2
- MetaCyc:UDP-alpha-D-glucuronate biosynthesis (from UDP-glucose): 1, 4
- MetaCyc:L-methionine degradation I (to L-homocysteine): 1, 2
- MetaCyc:sphingolipid biosynthesis (plants): 1, 3

Biomass reaction BiomassRxn (biomass): 5 H2O, water + 10 Adenosine 5-triphosphate + Nicotinamide adenine dinucleotide + 6 Nicotinamide adenine dinucleotide phosphate - reduced + 2.5 O2, oxygen + Glucose + 5 H+, proton + Pigments + Proteins + Lipid + Starch, X+5 glucose units + Secondary metabolites and precursors prod. in chloroplast => 5 Nicotinamide adenine dinucleotide phosphate + 10 Adenosine 5-diphosphate + 10 Orthophosphate

Biomass reaction PigmentPool (biomass): 0.1305 beta-Carotene + [PR010401] Chlorophyll_a + 0.3212 [PR010401] Chlorophyll_b + 0.0112 Zeaxanthin + 0.0112 Antheraxanthin + 0.1497 Lutein + 0.0596 neoxanthin + 0.0112 Violaxanthin => Pigments